One subsystem of Ruminococcus torques ATCC 27756 (Venkateshwaran-32/microbiome_butyrate_production_research-), a genome-scale metabolic model of [Ruminococcus] torques ATCC 27756: 6 reactions and 7 genes.

1. Fumarase, EC 4.2.1.2
   Fumarate + H2O ⇌ (S)-malate(2-)  (cytoplasm)
   Genes: 411460.6.peg.1802 or 411460.6.peg.1804
   KEGG R01082

2. malic enzyme (NAD), EC 1.1.1.38
   (S)-malate(2-) + NAD+ → CO2 + NADH + pyruvate  (cytoplasm)
   Genes: 411460.6.peg.784

3. Isocitrate Dehydrogenase (NADP), EC 1.1.1.42
   Isocitrate + NADP+ → 2-Oxoglutarate + CO2 + NADPH  (cytoplasm)
   Genes: 411460.6.peg.1161

4. 2-oxoglutarate synthase (rev), EC 1.2.7.3
   CO2 + Reduced ferredoxin + Succinyl-CoA ⇌ 2-Oxoglutarate + CoA + Oxidized ferredoxin + H+  (cytoplasm)
   Genes: 411460.6.peg.2252

5. Oxaloacetate synthase, reversible, EC 2.3.3.1, 2.3.3.3, 4.1.3.7
   Citrate + CoA + H+ ⇌ Acetyl-CoA + H2O + Oxaloacetate  (cytoplasm)
   Genes: 411460.6.peg.1013

6. phosphoenolpyruvate carboxykinase, EC 4.1.1.49
   ATP + Oxaloacetate ⇌ ADP + CO2 + Phosphoenolpyruvate  (cytoplasm)
   Genes: 411460.6.peg.1787

Genes: 411460.6.peg.1802, 411460.6.peg.1804, 411460.6.peg.1161, 411460.6.peg.784, 411460.6.peg.1013, 411460.6.peg.2252, 411460.6.peg.1787

Subsystem: Citric acid cycle